Propanoate metabolism in an organism or community that the file does not name
Subsystem of Automatically generated model for Zebrafish-Skin-wt - Zebrafish-Skin-wt (SimonLammmm/ad-pd-retinoid), a genome-scale metabolic model of an organism or community that the file does not name. It holds 3 reactions.
The model file names no subsystems; reactions are grouped by the subsystem or pathway that their identifiers have in BiGG, VMH, KEGG or MetaCyc, so a group may be only a fragment of its pathway.

- Nicotinamide adenine dinucleotide + Coenzyme A + Malonate semialdehyde => Nicotinamide adenine dinucleotide - reduced + CO2 + Acetyl-CoA + H+ in the mitochondrial matrix. 3-Oxopropanoate:NAD+ oxidoreductase (decarboxylating, CoA-acetylating) [mitochondria] (EC 1.2.1.18), no gene assigned.
- Nicotinamide adenine dinucleotide phosphate + Coenzyme A + Malonate semialdehyde <=> Nicotinamide adenine dinucleotide phosphate - reduced + H+ + Malonyl-CoA in the mitochondrial matrix. 3-oxopropanoate:NADP+ oxidoreductase (CoA-malonylating) [mitochondria] (EC 1.2.1.18), no gene assigned.
- ATP + Coenzyme A + Acetoacetate <=> Diphosphate + AMP + Acetoacetyl-CoA in the cytoplasm. Acetoacetate:CoA ligase (AMP-forming) [cytosol] (EC 6.2.1.16), no gene assigned.